Methionine and cysteine metabolism in Streptococcus pneumoniae GA47033
Subsystem of AGORA2 Streptococcus pneumoniae GA47033, a genome-scale metabolic model of Streptococcus pneumoniae GA47033, version 2.01. It holds 18 reactions and 19 genes.

reaction | equation | compartment | EC | gene rule | PMID
Methyltransferase | 5 Methyltetrahydropteroyltri L glutamate + S-Adenosyl-L-homocysteine + proton ⇌ S-Adenosyl-L-methionine + Tetrahydropteroyltri L glutamate | cytosol | 2.1.1.- | SPAR87_RS13690 | -
S-adenosylhomocysteine nucleosidase reversible | S-Adenosyl-L-homocysteine + Water ⇌ Adenine + S-Ribosyl-L-homocysteine | cytosol | 3.2.2.9 | SPAR87_RS05750 and SPAR87_RS05750 | -
S-ribosylhomocysteine cleavage enzyme | S-Ribosyl-L-homocysteine → 4,5-dihydroxy-2,3-pentanedione + L-homocysteine | cytosol | 4.4.1.21 | SPAR87_RS12615 | -
Cystathionine Beta-Synthase | L-homocysteine + L-serine → L-cystathionine + Water | cytosol | 4.2.1.22 | 760828.3.1568_5.peg | -
cystathionine b-lyase | L-cystathionine + Water → L-homocysteine + Ammonium + Pyruvate | cytosol | 4.4.1.8 | 760828.3.165_18.peg | -
5 methyltetrahydropteroyltriglutamate homocysteine S methyltransferase | 5 Methyltetrahydropteroyltri L glutamate + L-homocysteine → L-methionine + Tetrahydropteroyltri L glutamate | cytosol | 2.1.1.14 | 760828.3.2113_18.peg | -
Methionine Adenosyltransferase | ATP + Water + L-methionine → S-Adenosyl-L-methionine + hydrogenphosphate + Diphosphate | cytosol | 2.5.1.6 | SPAR87_RS04705 | -
L-methionine-S-oxide reductase, reversible | L-Methionine Sulfoxide + Reduced thioredoxin ⇌ Water + L-methionine + Oxidized thioredoxin | cytosol | 1.8.4.13, 1.8.4.14 | SPAR87_RS07260 or SPAR87_RS04190 | -
cysteine synthase (Thiosulfate) | O-Acetyl-L-serine + Reduced thioredoxin + thiosulfate(2-) ⇌ Acetate + L-cysteine + proton + Sulfite + Oxidized thioredoxin | cytosol | 2.5.1.47 | SPAR87_RS11140 | -
Cysteine Desulfhydrase | L-cysteine + Water → Hydrogen sulfide + Ammonium + Pyruvate | cytosol | 4.4.1.1 | SPAR87_RS04255 | -
O-acetylhomoserine (thiol)-lyase | O-Acetyl-L-homoserine + Hydrogen sulfide → Acetate + proton + L-homocysteine | cytosol | 2.5.1.49 | 760828.3.674.peg | -
cysteine synthase | O-Acetyl-L-serine + Hydrogen sulfide → Acetate + L-cysteine + proton | cytosol | 2.5.1.47 | 760828.3.1568_5.peg | -
O-Acetyl-L-homoserine succinate-lyase (adding cysteine) | O-Acetyl-L-homoserine + L-cysteine → Acetate + L-cystathionine + proton | cytosol | 2.5.1.48 | 760828.3.969.peg | -
O-succinylhomoserine lyase reversible | L-cysteine + O-Succinyl-L-homoserine ⇌ L-cystathionine + proton + Succinate | cytosol | 4.2.99.9 | SPAR87_RS08005 | -
O-succinylhomoserine lyase (elimination), reversible | Water + O-Succinyl-L-homoserine ⇌ 2-Oxobutanoate + proton + Ammonium + Succinate | cytosol | 4.2.99.9 | SPAR87_RS08005 | -
homoserine O-succinyltransferase | L-homoserine + Succinyl-CoA → Coenzyme A + O-Succinyl-L-homoserine | cytosol | 2.3.1.46 | 760828.3.1023.peg | -
Serine acetyltransferase (EC 2.3.1.30) | Acetyl-CoA + L-serine → O-Acetyl-L-serine + Coenzyme A | cytosol | 2.3.1.30 | 760828.3.2116_1.peg or 760828.3.97_3.peg | -
L-Serine Ammonia-Lyase Ec:4.3.1.17 | L-serine → Ammonium + Pyruvate | cytosol | 4.3.1.17 | SPAR87_RS11655 and SPAR87_RS11650 | -